alpha_day_rs_test (Subasree514/Flux_Simulations): Exchange and demand reactions
Organism: an organism or community that the file does not name
15 reactions.

Boundary reactions, extracellular space, both ways: CARBON-DIOXIDE; CAII; H2O; KI; MGII; Nitrate; OXYGEN-MOLECULE; Phosphate; Sulfate.

Boundary reactions, extracellular space, leaves the system: beta-D-Glucose; H+; NH3; Sucrose.

Boundary reactions, extracellular space, enters the system: Photon.

Boundary reactions, cytosol, enters the system: H+.